One subsystem of AGORA2 Helicobacter pylori HLJHP193, a genome-scale metabolic model of Helicobacter pylori HLJHP193, version 2.01: 4 reactions and 9 genes.
Reactions are grouped by the subsystem they have in other AGORA2 strains.

1. 2-dehydro-3-deoxy-6-phosphogalactonate aldolase, EC 4.1.2.21
   2-Dehydro-3-deoxy-D-galactonate 6-phosphate ⇌ Glyceraldehyde 3-phosphate + Pyruvate  (cytoplasm)
   Genes: WP_000857004.1 or B429_RS0102760 or WP_017280302.1 or B429_RS0107515
   MetaNetX MNXR55208

2. UTP-Glucose-1-Phosphate Uridylyltransferase, EC 2.7.7.9
   D-Glucose 1-phosphate + H+ + UTP ⇌ Diphosphate + UDPglucose  (cytoplasm)
   Genes: B429_RS0103575 or WP_017280445.1
   MetaNetX MNXR69105

3. UDPglucose 4-Epimerase, EC 5.1.3.2
   UDPglucose ⇌ UDP-D-galactose(2-)  (cytoplasm)
   Genes: B429_RS0105350 or WP_017280710.1
   KEGG R00291; MetaNetX MNXR105057

4. 1,4-Lactone hydroxyacylhydrolase
   1,4-Lactone + H2O ⇌ 4-Hydroxyacid + H+  (cytoplasm)
   Genes: WP_017281004.1

Subsystem: Galactose metabolism